Cardiolipin Biosynthesis CL(a-13:0/a-15:0/i-16:0/a-13:0)[rac] (SMP0543648)

Organism: Bos taurus
Category: Metabolite Pathway / Metabolic
Propagated by homology from SMP0360605

Description:
Cardiolipin (CL) is an important component of the inner mitochondrial membrane where it constitutes about 20% of the total lipid composition. It is essential for the optimal function of numerous enzymes that are involved in mitochondrial energy metabolism (Wikipedia). Cardiolipin biosynthesis occurs mainly in the mitochondria, but there also exists an alternative synthesis route for CDP-diacylglycerol that takes place in the endoplasmic reticulum. This second route may supplement this pathway. All membrane-localized enzymes are coloured dark green in the image. First, dihydroxyacetone phosphate (or glycerone phosphate) from glycolysis is used by the cytosolic enzyme glycerol-3-phosphate dehydrogenase [NAD(+)] to synthesize sn-glycerol 3-phosphate. Second, the mitochondrial outer membrane enzyme glycerol-3-phosphate acyltransferase esterifies an acyl-group to the sn-1 position of sn-glycerol 3-phosphate to form 1-acyl-sn-glycerol 3-phosphate (lysophosphatidic acid or LPA). Third, the enzyme 1-acyl-sn-glycerol-3-phosphate acyltransferase converts LPA into phosphatidic acid (PA or 1,2-diacyl-sn-glycerol 3-phosphate) by esterifying an acyl-group to the sn-2 position of the glycerol backbone. PA is then transferred to the inner mitochondrial membrane to continue cardiolipin synthesis. Fourth, magnesium-dependent phosphatidate cytidylyltransferase catalyzes the conversion of PA into CDP-diacylglycerol. Fifth, CDP-diacylglycerol--glycerol-3-phosphate 3-phosphatidyltransferase synthesizes phosphatidylglycerophosphate (PGP). Sixth, phosphatidylglycerophosphatase and protein-tyrosine phosphatase dephosphorylates PGP to form phosphatidylglycerol (PG). Last, cardiolipin synthase catalyzes the synthesis of cardiolipin by transferring a phosphatidyl group from a second CDP-diacylglycerol to PG. It requires a divalent metal cation cofactor.

Reactions among these elements:
1. Dihydroxyacetone phosphate + NADH => Glycerol 3-phosphate + NAD; catalysed by Glycerol-3-phosphate dehydrogenase [NAD(+)], cytoplasmic (GPD1)
2. Anteisotridecanoyl-CoA + Glycerol 3-phosphate => Coenzyme A + LysoPA(a-13:0/0:0); catalysed by Glycerol-3-phosphate acyltransferase
3. LysoPA(a-13:0/0:0) + Anteisopentadecanoyl-CoA => PA(a-13:0/a-15:0) + Coenzyme A; catalysed by 1-Acyl-sn-glycerol-3-phosphate acyltransferase epsilon
4. Cytidine triphosphate + PA(a-13:0/a-15:0) => Pyrophosphate + CDP-DG(a-13:0/a-15:0); catalysed by Phosphatidate cytidylyltransferase 2
5. CDP-DG(a-13:0/a-15:0) + Glycerol 3-phosphate => PGP(a-13:0/a-15:0) + Cytidine monophosphate; catalysed by CDP-diacylglycerol--glycerol-3-phosphate 3-phosphatidyltransferase, mitochondrial

Proteins:
Glycerol-3-phosphate dehydrogenase [NAD(+)], cytoplasmic (GPD1, Q5EA88); Glycerol-3-phosphate dehydrogenase [NAD(+)], cytoplasmic (GPD1, Q2HJE6); Phosphatidate cytidylyltransferase 2 (CDS2, A0JNC1); CDP-diacylglycerol--glycerol-3-phosphate 3-phosphatidyltransferase, mitochondrial (PGS1, Q2KJ28); Glycerol-3-phosphate acyltransferase; 1-Acyl-sn-glycerol-3-phosphate acyltransferase epsilon; Phosphatidylglycerophosphatase and protein-tyrosine phosphatase 1; Cardiolipin synthase

Genes in the diagram:
GPAM, AGPAT4, PTPMT1, CRLS1

Metabolites:
Anteisopentadecanoyl-CoA; Anteisotridecanoyl-CoA; CDP-DG(a-13:0/a-15:0); CDP-DG(i-16:0/a-13:0); Coenzyme A; Cytidine monophosphate; Cytidine triphosphate; Dihydroxyacetone phosphate; Glycerol 3-phosphate; Hydrogen Ion; LysoPA(a-13:0/0:0); NAD; NADH; PA(a-13:0/a-15:0); PG(16:0/16:0); PGP(a-13:0/a-15:0); Phosphate; Pyrophosphate; Water

References:
PMID 16305752, PMID 16276094, PMID 19393038